One subsystem of Gluconobacter oxydans 621H (ModelSEED/ProjectNotebooks), a genome-scale metabolic model of Gluconobacter oxydans 621H: 11 reactions and 10 genes.
The model file names no subsystems; reactions are grouped by the subsystem or pathway that their identifiers have in BiGG, VMH, KEGG or MetaCyc, so a group may be only a fragment of its pathway.

1. D-Glucosamine 1-phosphate 1,6-phosphomutase, EC 5.4.2.10
   D-Glucosamine1-phosphate <-> D-Glucosamine phosphate  (cytosol)
   Genes: GAP

2. D-Glucosamine-6-phosphate ketol-isomerase(deaminating), EC 3.5.99.6
   D-Glucosamine phosphate + H2O -> NH3 + D-fructose-6-phosphate  (cytosol)
   Genes: peg_1414

3. N-Acetyl-D-glucosamine-6-phosphate amidohydrolase, EC 3.5.1.25
   N-Acetyl-D-glucosamine 6-phosphate + H2O <-> D-Glucosamine phosphate + Acetate  (cytosol)
   Genes: peg_1417

4. Acetyl-CoA:D-glucosamine-1-phosphate N-acetyltransferase, EC 2.3.1.157
   D-Glucosamine1-phosphate + Acetyl-CoA -> CoA + N-Acetyl-D-glucosamine1-phosphate + H+  (cytosol)
   Genes: peg_6

5. UTP:N-acetyl-alpha-D-glucosamine-1-phosphate uridylyltransferase, EC 2.7.7.23
   UTP + N-Acetyl-D-glucosamine1-phosphate <-> UDP-N-acetylglucosamine + PPi  (cytosol)
   Genes: peg_6

6. UDP-N-acetyl-D-glucosamine 4-epimerase, EC 5.1.3.2, 5.1.3.7
   UDP-N-acetylglucosamine <-> UDP-N-acetyl-D-galactosamine  (cytosol)
   Genes: peg_1431

7. Phosphoenolpyruvate:UDP-N-acetyl-D-glucosamine, EC 2.5.1.7
   Phosphoenolpyruvate + UDP-N-acetylglucosamine <-> Phosphate + UDP-N-acetylglucosamine enolpyruvate + H+  (cytosol)
   Genes: peg_825

8. UDP-N-acetylmuramate:NADP+ oxidoreductase, EC 1.1.1.158, 1.3.1.98
   NADPH + UDP-N-acetylglucosamine enolpyruvate + H+ -> NADP + UDP-MurNAc  (cytosol)
   Genes: peg_154

9. Hexosaminidase, EC 3.2.1.52
   Chitobiose + H2O <-> 2 N-Acetyl-D-glucosamine  (cytosol)
   Genes: peg_559

10. ATP:N-acetyl-D-glucosamine 6-phosphotransferase, EC 2.7.1.59
   ATP + N-Acetyl-D-glucosamine <-> N-Acetyl-D-glucosamine 6-phosphate + ADP  (cytosol)
   Genes: peg_1419

11. N-Acyl-D-glucosamine 2-epimerase, EC 2.7.1.59, 5.1.3.8
   N-Acetyl-D-glucosamine <-> N-Acetyl-D-mannosamine  (cytosol)
   Genes: peg_1304

Genes: peg_1414, peg_1417, GAP, peg_6, peg_1419, peg_1304, peg_1431, peg_825, peg_559, peg_154

Subsystem: Amino sugar and nucleotide sugar metabolism